One subsystem of filtered-Reactions.tbl (DriesClose/Validation-PaRMMoSaHN), a genome-scale metabolic model of an organism or community that the file does not name: 4 reactions and 2 genes.

reaction | equation | compartment | EC | gene rule | PMID
Isopentenyl-diphosphate delta3-delta2-isomerase | Isopentenyldiphosphate ⇌ DMAPP | cytosol | 5.3.3.2 | KDHFCO_02235 | -
Dimethylallyl-diphosphate:isopentenyl-diphosphate | Isopentenyldiphosphate + DMAPP ⇌ PPi + H+ + Geranyldiphosphate | cytosol | 2.5.1.1 | KDHFCO_08770 | -
Geranyl-diphosphate:isopentenyl-diphosphate geranyltrans-transferase | Isopentenyldiphosphate + Geranyldiphosphate → PPi + H+ + Farnesyldiphosphate | cytosol | 2.5.1.10 | KDHFCO_08770 | -
Isopentenyl phosphate isomerase | Isopentenyl phosphate ⇌ DMAP | cytosol | 5.3.3.2 | KDHFCO_02235 | -

Subsystem: all-trans-farnesol biosynthesis